Core_model_1_0_0_alpha (Subasree514/Flux_Simulations): nitrate reduction II (assimilatory)
Organism: an organism or community that the file does not name
5 reactions.

reaction | equation | compartment | EC | gene rule | PMID
FERREDOXIN_NITRITE_REDUCTASE_RXN_p: FERREDOXIN--NITRITE-REDUCTASE-RXN:Ferredoxin--nitrite reductase | 6 Reduced_ferredoxins + 8 H+ + Nitrite -> NH3 + 2 H2O + 6 Oxidized_ferredoxins | plastid | 1.7.7.1 | - | -
GLUTAMINESYN_RXN_c: GLUTAMINESYN-RXN:Glutamate--ammonia ligase | ATP + NH3 + L-Glutamate -> L-Glutamine + H+ + Pi + ADP | cytoplasm | 6.3.1.2 | - | -
GLUTAMINESYN_RXN_m: GLUTAMINESYN-RXN:Glutamate--ammonia ligase | L-Glutamate + ATP + NH3 -> Pi + H+ + L-Glutamine + ADP | mitochondrion | 6.3.1.2 | - | -
GLUTAMINESYN_RXN_p: GLUTAMINESYN-RXN:Glutamate--ammonia ligase | NH3 + ATP + L-Glutamate -> ADP + H+ + Pi + L-Glutamine | plastid | 6.3.1.2 | - | -
NITRATE_REDUCTASE_NADH_RXN_c: NITRATE-REDUCTASE-NADH-RXN:NIL | H+ + NADH + Nitrate -> H2O + NAD + Nitrite | cytoplasm | 1.7.1.1 | - | -